207340.11 (emmamglass/ProbioticsAndWomensHealth): Terpenoid backbone biosynthesis
Organism: Roseomonas mucosa
10 reactions and 10 genes.
The model file names no subsystems; reactions are grouped by the subsystem or pathway that their identifiers have in BiGG, VMH, KEGG or MetaCyc, so a group may be only a fragment of its pathway.
The model names genes by KEGG entries, such as rmuc:FOB66_10800. These are probably homologs, not this organism's own genes.

1. 2-C-methyl-D-erythritol 2,4-cyclodiphosphate synthase, EC 4.6.1.12
   CMP + 2-C-methyl-D-erythritol2-4-cyclodiphosphate → 2-phospho-4--cytidine5-diphospho-2-C-methyl-D-erythritol  (cytosol)
   Genes: rmuc:FOB66_10800

2. Cdp-Me Kinase, EC 2.7.1.148
   4--cytidine5-diphospho-2-C-methyl-D-erythritol + ATP ⇌ ADP + H+ + 2-phospho-4--cytidine5-diphospho-2-C-methyl-D-erythritol  (cytosol)
   Genes: rmuc:FOB66_15990

3. (E)-4-hydroxy-3-methylbut-2-en-1-yl-diphosphate:oxidized ferredoxin, EC 1.17.7.1
   2 H+ + 2-C-methyl-D-erythritol2-4-cyclodiphosphate + 2 Reducedferredoxin ⇌ H2O + 1-Hydroxy-2-methyl-2-butenyl 4-diphosphate + 2 Oxidizedferredoxin  (cytosol)
   Genes: rmuc:FOB66_09540 or azz:DEW08_08080

4. (E)-4-hydroxy-3-methylbut-2-en-1-yl diphosphate reductase, EC 1.17.1.2
   1-Hydroxy-2-methyl-2-butenyl 4-diphosphate + NADH + H+ → H2O + NAD + DMAPP  (cytosol)
   Genes: sth:STH1670 or ros:CTJ15_21455

5. (2E,6E)-farnesyl diphosphate synthetase, EC 2.5.1.1
   DMAPP + Isopentenyldiphosphate → PPi + H+ + Geranyldiphosphate  (cytosol)
   Genes: rmuc:FOB66_09325

6. (2E,6E)-farnesyl diphosphate synthase, EC 2.5.1.10
   Isopentenyldiphosphate + Geranyldiphosphate → Farnesyldiphosphate + PPi + H+  (cytosol)
   Genes: rmuc:FOB66_09325

7. (2E,6E)-Farnesyl-Diphosphate:Isopentenyl-Diphosphate Farnesyltranstransferase (Adding 5 Isopentenyl Units), EC 2.5.1.90
   5 Isopentenyldiphosphate + Farnesyldiphosphate → Farnesylfarnesylgeraniol + 5 PPi + 5 H+  (cytosol)
   Genes: rmuc:FOB66_09890

8. (E)-4-hydroxy-3-methylbut-2-en-1-yl diphosphate reductase, EC 1.17.1.2
   NADPH + H+ + 1-Hydroxy-2-methyl-2-butenyl 4-diphosphate → H2O + NADP + Isopentenyldiphosphate  (cytosol)
   Genes: sth:STH1670 or ros:CTJ15_21455

9. Di-Trans,Poly-Cis-Decaprenyl-Diphosphate:Isopentenyl-Diphosphate, EC 2.5.1.31
   trans,trans,cis-Geranylgeranyl diphosphate + 7 Isopentenyldiphosphate → 7 PPi + 7 H+ + Bactoprenyl diphosphate  (cytosol)
   Genes: ros:CTJ15_07030

10. 1-Deoxy-D-xylulose-5-phosphate isomeroreductase, EC 1.1.1.267
   2-C-methyl-D-erythritol4-phosphate + NADP ⇌ NADPH + H+ + 1-deoxy-D-xylulose5-phosphate  (cytosol)
   Genes: rmuc:FOB66_12160